Purine metabolism in Lactobacillus acetotolerans
Subsystem of Lactobacillus acetotolerans strain UBA5490 (Tjmoutinho/Lactobacillus), a genome-scale metabolic model of Lactobacillus acetotolerans. It holds 26 reactions and 19 genes.
The model file names no subsystems; reactions are grouped by the subsystem or pathway that their identifiers have in BiGG, VMH, KEGG or MetaCyc, so a group may be only a fragment of its pathway.

- H2O + Guanosine 3',5'-bis(diphosphate) → PPi + GDP in the cytosol. guanosine-3',5'-bis(diphosphate) 3'-diphosphohydrolase (EC 3.1.7.2), encoded by 1600_._24_._peg_._1133.
- NADPH + 2 H+ + GMP → NADP + NH3 + IMP in the cytosol. inosine-5'-phosphate:NADP+ oxidoreductase (aminating) (EC 1.6.6.8, 1.7.1.7), encoded by 1600_._24_._peg_._749.
- GTP + L-Aspartate + IMP → Phosphate + GDP + 2 H+ + Adenylosuccinate in the cytosol. IMP:L-aspartate ligase (GDP-forming) (EC 6.3.4.4), encoded by 1600_._24_._peg_._750.
- Adenylosuccinate ⇌ AMP + Fumarate in the cytosol. N6-(1,2-dicarboxyethyl)AMP AMP-lyase (fumarate-forming) (EC 4.3.2.2), encoded by 1600_._24_._peg_._751 or 1600_._24_._peg_._751.
- SAICAR ⇌ H+ + Fumarate + AICAR in the cytosol. 1-(5'-Phosphoribosyl)-5-amino-4-(N-succinocarboxamide)-imidazole AMP-lyase (EC 4.3.2.2), encoded by 1600_._24_._peg_._751 or 1600_._24_._peg_._751.
- H2O + NAD + IMP ⇌ NADH + H+ + XMP in the cytosol. IMP:NAD+ oxidoreductase (EC 1.1.1.205), encoded by 1600_._24_._peg_._1358.
- ATP + AMP + H+ ⇌ 2 ADP in the cytosol. ATP:AMP phosphotransferase (EC 2.7.4.3), encoded by 1600_._24_._peg_._1160.
- ATP + Deoxyguanosine ⇌ ADP + H+ + dGMP in the cytosol. ATP:deoxyguanosine 5'-phosphotransferase (EC 2.7.1.113), encoded by ((1600_._24_._peg_._501 or 1600_._24_._peg_._502) and (1600_._24_._peg_._501 or 1600_._24_._peg_._502)) or (1600_._24_._peg_._501 or 1600_._24_._peg_._502).
- ATP + H+ + dGMP ⇌ ADP + dGDP in the cytosol. ATP:(d)GMP phosphotransferase (EC 2.7.4.12, 2.7.4.8), encoded by 1600_._24_._peg_._357 or 1600_._24_._peg_._357.
- H2O + Adenosine ⇌ D-Ribose + Adenine in the cytosol. Adenosine ribohydrolase (EC 3.2.2.1, 3.2.2.7, 3.2.2.8), encoded by 1600_._24_._peg_._664.
- H2O + Xanthosine ⇌ D-Ribose + XAN in the cytosol. Xanthosine ribohydrolase (EC 3.2.2.1, 3.2.2.8), encoded by 1600_._24_._peg_._664.
- H2O + Inosine ⇌ D-Ribose + HYXN in the cytosol. Inosine ribohydrolase (EC 3.2.2.1, 3.2.2.2, 3.2.2.8), encoded by 1600_._24_._peg_._664.
- H2O + Guanosine ⇌ D-Ribose + Guanine in the cytosol. Guanosine ribohydrolase (EC 3.2.2.1, 3.2.2.8), encoded by 1600_._24_._peg_._664.
- PRPP + XAN → PPi + H+ + XMP in the cytosol. XMP:pyrophosphate phosphoribosyltransferase (EC 2.4.2.22, 2.4.2.8), encoded by 1600_._24_._peg_._66.
- PRPP + Adenine → PPi + AMP + H+ in the cytosol. AMP:diphosphate phospho-D-ribosyltransferase (EC 2.4.2.7, 2.4.2.8), encoded by 1600_._24_._peg_._221.
- H2O + ADPribose → AMP + 2 H+ + ribose-5-phosphate in the cytosol. ADPribose ribophosphohydrolase (EC 3.6.1.-, 3.6.1.13, 3.6.1.21), encoded by 1600_._24_._peg_._755 or 1600_._24_._peg_._815.
- ATP + Deoxyadenosine ⇌ ADP + H+ + dAMP in the cytosol. ATP:deoxyadenosine 5'-phosphotransferase (EC 2.7.1.76), encoded by (1600_._24_._peg_._501 or 1600_._24_._peg_._502) and (1600_._24_._peg_._501 or 1600_._24_._peg_._502).
- ATP + H+ + dAMP ⇌ ADP + dADP in the cytosol. ATP:dAMP phosphotransferase (EC 2.7.4.11, 2.7.4.3), encoded by 1600_._24_._peg_._1160.
- ATP + GTP ⇌ AMP + 2 H+ + Guanosine 5'-triphosphate,3'-diphosphate in the cytosol. ATP:GTP 3'-diphosphotransferase (EC 2.7.6.5), encoded by 1600_._24_._peg_._1133 or 1600_._24_._peg_._84.
- ATP → PPi + H+ + cAMP in the cytosol. ATP diphosphate-lyase (cyclizing; 3',5'-cyclic-AMP-forming) (EC 4.6.1.1), encoded by 1600_._24_._peg_._85 or 1600_._24_._peg_._85.
- H2O + 2',3'-Cyclic AMP → H+ + 3'-AMP in the cytosol. 2',3'-Cyclic AMP 3'-nucleotidohydrolase (EC 3.1.4.16), encoded by 1600_._24_._peg_._688.
- H2O + 2',3'-Cyclic GMP → H+ + Gp in the cytosol. 2',3'-Cyclic GMP 3'-nucleotidohydrolase (EC 3.1.4.16), encoded by 1600_._24_._peg_._688.
- ATP + Adenosine ⇌ ADP + AMP + H+ in the cytosol. ATP:adenosine 5'-phosphotransferase (EC 2.7.1.20, 2.7.1.74), encoded by 1600_._24_._peg_._1287.
- H2O + 5-Hydroxyisourate → H+ + 5-Hydroxy-2-oxo-4-ureido-2,5-dihydro-1H-imidazole-5-carboxylate in the cytosol. 5-Hydroxyisourate amidohydrolase (EC 3.5.2.17), encoded by 1600_._24_._peg_._402.
- 5-Hydroxy-2-oxo-4-ureido-2,5-dihydro-1H-imidazole-5-carboxylate → CO2 + (R)-Allantoin in the cytosol. rxn04457, no gene assigned.
- ATP + H+ + GMP ⇌ ADP + GDP in the cytosol. ATP:GMP phosphotransferase (EC 2.7.4.8), encoded by 1600_._24_._peg_._357 or 1600_._24_._peg_._357.

Genes: 1600_._24_._peg_._751, 1600_._24_._peg_._1133, 1600_._24_._peg_._749, 1600_._24_._peg_._1160, 1600_._24_._peg_._501, 1600_._24_._peg_._502, 1600_._24_._peg_._664, 1600_._24_._peg_._221, 1600_._24_._peg_._750, 1600_._24_._peg_._357, 1600_._24_._peg_._66, 1600_._24_._peg_._755, 1600_._24_._peg_._815, 1600_._24_._peg_._84, 1600_._24_._peg_._85, 1600_._24_._peg_._688, 1600_._24_._peg_._1358, 1600_._24_._peg_._1287, 1600_._24_._peg_._402